Cardiolipin Biosynthesis CL(16:0/18:4(6Z,9Z,12Z,15Z)/22:5(7Z,10Z,13Z,16Z,19Z)/14:0) (SMP0706337)

Organism: Rattus norvegicus
Category: Metabolite Pathway / Metabolic
Propagated by homology from SMP0243

Summary:
Cardiolipin (CL) is an important component of the inner mitochondrial membrane where it constitutes about 20% of the total lipid composition. It is essential for the optimal function of numerous enzymes that are involved in mitochondrial energy metabolism (Wikipedia). Cardiolipin biosynthesis occurs mainly in the mitochondria, but there also exists an alternative synthesis route for CDP-diacylglycerol that takes place in the endoplasmic reticulum. This second route may supplement this pathway. All membrane-localized enzymes are coloured dark green in the image. First, dihydroxyacetone phosphate (or glycerone phosphate) from glycolysis is used by the cytosolic enzyme glycerol-3-phosphate dehydrogenase [NAD(+)] to synthesize sn-glycerol 3-phosphate. Second, the mitochondrial outer membrane enzyme glycerol-3-phosphate acyltransferase esterifies an acyl-group to the sn-1 position of sn-glycerol 3-phosphate to form 1-acyl-sn-glycerol 3-phosphate (lysophosphatidic acid or LPA). Third, the enzyme 1-acyl-sn-glycerol-3-phosphate acyltransferase converts LPA into phosphatidic acid (PA or 1,2-diacyl-sn-glycerol 3-phosphate) by esterifying an acyl-group to the sn-2 position of the glycerol backbone. PA is then transferred to the inner mitochondrial membrane to continue cardiolipin synthesis. Fourth, magnesium-dependent phosphatidate cytidylyltransferase catalyzes the conversion of PA into CDP-diacylglycerol. Fifth, CDP-diacylglycerol--glycerol-3-phosphate 3-phosphatidyltransferase synthesizes phosphatidylglycerophosphate (PGP). Sixth, phosphatidylglycerophosphatase and protein-tyrosine phosphatase dephosphorylates PGP to form phosphatidylglycerol (PG). Last, cardiolipin synthase catalyzes the synthesis of cardiolipin by transferring a phosphatidyl group from a second CDP-diacylglycerol to PG. It requires a divalent metal cation cofactor.

References:
PMID 15057822, PMID 22673903, PMID 15489334, PMID 15632090